# Cardiolipin Biosynthesis CL(i-13:0/18:2(9Z,11Z)/i-14:0/i-15:0) (SMP0055091, PW055999)

Organism: Homo sapiens
Category: Disease

## Reactions and transport
1. NADH + Dihydroxyacetone phosphate + Hydrogen Ion => NAD + Glycerol 3-phosphate; enzyme: Glycerol-3-phosphate dehydrogenase [NAD(+)], cytoplasmic (GPD1)
2. Isotridecanoyl-CoA + Glycerol 3-phosphate => Coenzyme A + LPA(i-13:0/0:0); enzyme: Glycerol-3-phosphate acyltransferase 1, mitochondrial (GPAM)
3. LPA(i-13:0/0:0) + (9Z,11Z)-Octadecadienoyl-CoA => PA(i-13:0/18:2(9Z,11Z)) + Coenzyme A; enzyme: 1-acyl-sn-glycerol-3-phosphate acyltransferase epsilon (AGPAT5)
4. PA(i-13:0/18:2(9Z,11Z)) + Cytidine triphosphate => CDP-DG(i-13:0/18:2(9Z,11Z)) + Pyrophosphate; enzyme: Phosphatidate cytidylyltransferase 2 (CDS2); EC 2.7.7.41
5. CDP-DG(i-13:0/18:2(9Z,11Z)) + Glycerol 3-phosphate => Cytidine monophosphate + PGP(i-13:0/18:2(9Z,11Z)); enzyme: CDP-diacylglycerol--glycerol-3-phosphate 3-phosphatidyltransferase, mitochondrial (PGS1); EC 2.7.8.5
6. Water + PGP(i-13:0/18:2(9Z,11Z)) => PG(i-13:0/18:2(9Z,11Z)) + Phosphate; enzyme: Phosphatidylglycerophosphatase and protein-tyrosine phosphatase 1 (PTPMT1)
7. CDP-DG(i-14:0/i-15:0) + PG(i-13:0/18:2(9Z,11Z)) => Cytidine monophosphate + CL(i-13:0/18:2(9Z,11Z)/i-14:0/i-15:0); enzyme: Cardiolipin synthase (CRLS1)

## Linked pathways
Glycolysis via Dihydroxyacetone phosphate

## Proteins
Phosphatidate cytidylyltransferase 2 (CDS2, O95674); Cardiolipin synthase (CRLS1, Q9UJA2); CDP-diacylglycerol--glycerol-3-phosphate 3-phosphatidyltransferase, mitochondrial (PGS1, Q32NB8); Glycerol-3-phosphate acyltransferase 1, mitochondrial (GPAM, Q9HCL2); Glycerol-3-phosphate dehydrogenase [NAD(+)], cytoplasmic (GPD1, P21695); Phosphatidylglycerophosphatase and protein-tyrosine phosphatase 1 (PTPMT1, Q8WUK0); 1-acyl-sn-glycerol-3-phosphate acyltransferase epsilon (AGPAT5, Q9NUQ2)

## Metabolites
(9Z,11Z)-Octadecadienoyl-CoA; CDP-DG(i-13:0/18:2(9Z,11Z)); CDP-DG(i-14:0/i-15:0); CL(i-13:0/18:2(9Z,11Z)/i-14:0/i-15:0); Coenzyme A; Cytidine monophosphate; Cytidine triphosphate; Dihydroxyacetone phosphate; Glycerol 3-phosphate; Hydrogen Ion; Isotridecanoyl-CoA; LPA(i-13:0/0:0); NAD; NADH; PA(i-13:0/18:2(9Z,11Z)); PG(i-13:0/18:2(9Z,11Z)); PGP(i-13:0/18:2(9Z,11Z)); Phosphate; Pyrophosphate; Water

## Summary
Cardiolipin (CL) is an important component of the inner mitochondrial membrane where it constitutes about 20% of the total lipid composition. It is essential for the optimal function of numerous enzymes that are involved in mitochondrial energy metabolism. (Wikipedia) Cardiolipin biosynthesis occurs mainly in the mitochondria, but there also exists an alternative synthesis route for CDP-diacylglycerol that takes place in the endoplasmic reticulum. This second route may supplement this pathway. All membrane-localized enzymes are coloured dark green in the image. First, dihydroxyacetone phosphate (or glycerone phosphate) from glycolysis is used by the cytosolic enzyme glycerol-3-phosphate dehydrogenase [NAD(+)] to synthesize sn-glycerol 3-phosphate. Second, the mitochondrial outer membrane enzyme glycerol-3-phosphate acyltransferase esterifies an acyl-group to the sn-1 position of sn-glycerol 3-phosphate to form 1-acyl-sn-glycerol 3-phosphate (lysophosphatidic acid or LPA). Third, the enzyme 1-acyl-sn-glycerol-3-phosphate acyltransferase converts LPA into phosphatidic acid (PA or 1,2-diacyl-sn-glycerol 3-phosphate) by esterifying an acyl-group to the sn-2 position of the glycerol backbone. PA is then transferred to the inner mitochondrial membrane to continue cardiolipin synthesis. Fourth, magnesium-dependent phosphatidate cytidylyltransferase catalyzes the conversion of PA into CDP-diacylglycerol. Fifth, CDP-diacylglycerol--glycerol-3-phosphate 3-phosphatidyltransferase synthesizes phosphatidylglycerophosphate (PGP). Sixth, phosphatidylglycerophosphatase and protein-tyrosine phosphatase dephosphorylates PGP to form phosphatidylglycerol (PG). Last, cardiolipin synthase catalyzes the synthesis of cardiolipin by transferring a phosphatidyl group from a second CDP-diacylglycerol to PG. It requires a divalent metal cation cofactor. Newly synthesized cardiolipins undergo remodeling, a process carried out by the enzyme tafazzin. A mutated tafazzin gene disrupts this post-synthetic remodeling and causes Barth syndrome (BTHS), an X-linked human disease (PMID: 16973164). BTHS patients seem to lack acyl specificity and consequently, many potential cardiolipin species can exist (PMID: 16226238).

## References
PMID 16678169, PMID 21173190, PMID 22409430, PMID 18238778, PMID 16460752, PMID 24549054, PMID 7772607, PMID 14702039, PMID 17974005